SRR9275400.asm1 (Gibbons-Lab/2021_microbiome_course_data): One carbon pool by folate
Organism: an organism or community that the file does not name
3 reactions and 4 genes.
The model file names no subsystems; reactions are grouped by the subsystem or pathway that their identifiers have in BiGG, VMH, KEGG or MetaCyc, so a group may be only a fragment of its pathway.

- 7,8-Dihydrofolate + H+ + NADH -> NAD+ + 5,6,7,8-Tetrahydrofolate in the cytosol. Dihydrofolate reductase (NAD+) (EC 1.5.1.3), encoded by k79_38_36. KEGG R00936; MetaNetX MNXR97402.
- S Aminomethyldihydrolipoylprotein CH6NS2X + 5,6,7,8-Tetrahydrofolate -> Dihydrolipolprotein H2S2X + 5,10-Methylenetetrahydrofolate + Ammonium in the cytosol. Glycine cleavage complex (EC 2.1.2.10), encoded by k79_194_18 or (k79_194_18 and k79_85_21). KEGG R04125; MetaNetX MNXR100068.
- N1-(5-Phospho-D-ribosyl)glycinamide + H2O + 5,10-Methenyltetrahydrofolate -> N2-Formyl-N1-(5-phospho-D-ribosyl)glycinamide + 2 H+ + 5,6,7,8-Tetrahydrofolate in the cytosol. FGFT_1, encoded by k79_272_80.

Genes: k79_38_36, k79_272_80, k79_194_18, k79_85_21